One subsystem of Male whole body metabolic reconstruction, Harvetta. (Digital-Metabolic-Twin-Centre/gpuGEM), a genome-scale metabolic model of Homo sapiens: 280 reactions and 100 genes (part 32 of 58).

(continued) and NSF and ATP5MC1 and ATP5PD and ATP5PF and ATP5MF and ATP5ME and ATP5PB) or (ATP5MG and NSF and ATP5MC1 and ATP5MF and ATP5PD and ATP5PF and ATP5ME and ATP5PB) or (ATP5MG and NSF and ATP5PD and ATP5PF and ATP5MC2 and ATP5PB and ATP5MF and ATP5ME) or (NSF and ATP5MF and ATP5PB and ATP5PD and ATP5PF and ATP5ME and ATP5MC3 and ATP5MG) or (ATP5MG and ATP5MC2 and NSF and ATP5PD and ATP5MF and ATP5PB and ATP5PF and ATP5ME) or (NSF and ATP5MF and ATP5PB and ATP5PD and ATP5ME and ATP5MC3 and ATP5MG and ATP5PF) or (ATP5MC2 and NSF and ATP5PB and ATP5PD and ATP5ME and ATP5MG and ATP5MF and ATP5PF) or (ATP5MC3 and NSF and ATP5MF and ATP5PB and ATP5PD and ATP5ME and ATP5MG and ATP5PF) or (NSF and ATP5PD and ATP5PF and ATP5ME and ATP5MC3 and ATP5PB and ATP5MG and ATP5MF) or (NSF and ATP5PB and ATP5PF and ATP5PD and ATP5ME and ATP5MC3 and ATP5MG and ATP5MF) or (ATP5MG and NSF and ATP5PD and ATP5MF and ATP5PB and ATP5PF and ATP5MC1 and ATP5ME) or (NSF and ATP5MF and ATP5PB and ATP5PD and ATP5MC1 and ATP5ME and ATP5MG and ATP5PF) or (NSF and ATP5MF and ATP5PB and ATP5PD and ATP5ME and ATP5MG and ATP5PF and ATP5MC3) or (ATP5MG and NSF and ATP5PD and ATP5PF and ATP5MC2 and ATP5MF and ATP5ME and ATP5PB) or (ATP5MG and NSF and ATP5MC1 and ATP5MF and ATP5PB and ATP5PD and ATP5PF and ATP5ME) or (ATP5MG and ATP5MC2 and NSF and ATP5PD and ATP5PF and ATP5MF and ATP5ME and ATP5PB) or (NSF and ATP5PB and ATP5PD and ATP5PF and ATP5ME and ATP5MG and ATP5MC2 and ATP5MF) or (ATP5MG and NSF and ATP5PD and ATP5MF and ATP5PF and ATP5MC2 and ATP5PB and ATP5ME) or (ATP5MC3 and NSF and ATP5PD and ATP5ME and ATP5PB and ATP5MG and ATP5MF and ATP5PF) or (ATP5MG and ATP5MC2 and NSF and ATP5PD and ATP5MF and ATP5PF and ATP5PB and ATP5ME) or (NSF and ATP5PB and ATP5PD and ATP5ME and ATP5MG and ATP5MF and ATP5MC3 and ATP5PF) or (ATP5MC2 and NSF and ATP5PB and ATP5PD and ATP5PF and ATP5ME and ATP5MG and ATP5MF) or (ATP5MG and NSF and ATP5PD and ATP5MF and ATP5PF and ATP5MC3 and ATP5ME and ATP5PB) or (NSF and ATP5PB and ATP5PD and ATP5ME and ATP5MG and ATP5PF and ATP5MC3 and ATP5MF) or (ATP5MG and NSF and ATP5PD and ATP5MF and ATP5PB and ATP5PF and ATP5ME and ATP5MC3) or (ATP5MG and NSF and ATP5PD and ATP5MF and ATP5PB and ATP5PF and ATP5ME and ATP5MC3) or (ATP5MC3 and NSF and ATP5PB and ATP5PD and ATP5ME and ATP5MG and ATP5PF and ATP5MF) or (ATP5MC3 and ATP5MG and NSF and ATP5PD and ATP5MF and ATP5PB and ATP5PF and ATP5ME) or (NSF and ATP5PB and ATP5PD and ATP5MC1 and ATP5ME and ATP5MG and ATP5MF and ATP5PF) or (ATP5MG and NSF and ATP5PD and ATP5MF and ATP5MC3 and ATP5PF and ATP5ME and ATP5PB) or (NSF and ATP5PD and ATP5PF and ATP5ME and ATP5MC3 and ATP5PB and ATP5MG and ATP5MF) or (ATP5MG and NSF and ATP5PD and ATP5MF and ATP5PB and ATP5MC3 and ATP5PF and ATP5ME) or (ATP5MG and NSF and ATP5PD and ATP5PF and ATP5MF and ATP5ME and ATP5MC3 and ATP5PB) or (NSF and ATP5PB and ATP5PD and ATP5ME and ATP5MC3 and ATP5MG and ATP5MF and ATP5PF) or (ATP5MG and ATP5MC2 and NSF and ATP5PD and ATP5PB and ATP5PF and ATP5MF and ATP5ME) or (NSF and ATP5PF and ATP5PB and ATP5PD and ATP5MC1 and ATP5ME and ATP5MG and ATP5MF) or (ATP5MC3 and NSF and ATP5PD and ATP5PF and ATP5ME and ATP5PB and ATP5MG and ATP5MF) or (ATP5MG and ATP5MC2 and NSF and ATP5PD and ATP5MF and ATP5PF and ATP5ME and ATP5PB) or (ATP5MG and NSF and ATP5PD and ATP5PB and ATP5MF and ATP5MC3 and ATP5PF and ATP5ME) or (ATP5MG and NSF and ATP5PD and ATP5MF and ATP5PB and ATP5PF and ATP5MC3 and ATP5ME) or (NSF and ATP5PB and ATP5PD and ATP5PF and ATP5ME and ATP5MG and ATP5MC2 and ATP5MF) or (ATP5MG and NSF and ATP5PD and ATP5PB and ATP5MF and ATP5MC2 and ATP5PF and ATP5ME) or (ATP5MC3 and ATP5MG and NSF and ATP5PD and ATP5MF and ATP5PF and ATP5ME and ATP5PB) or (NSF and ATP5MF and ATP5PD and ATP5ME and ATP5PB and ATP5MG and ATP5MC2 and ATP5PF) or (NSF and ATP5PB and ATP5PD and ATP5PF and ATP5MC1 and ATP5ME and ATP5MG and ATP5MF) or (ATP5MC2 and NSF and ATP5MF and ATP5PB and ATP5PD and ATP5ME and ATP5MG and ATP5PF) or (ATP5MC3 and ATP5MG and NSF and ATP5PD and ATP5PB and ATP5PF and ATP5MF and ATP5ME) or (ATP5MC3 and ATP5MG and NSF and ATP5PD and ATP5MF and ATP5PF and ATP5ME and ATP5PB) or (ATP5MG and NSF and ATP5PD and ATP5PB and ATP5MF and ATP5MC1 and ATP5PF and ATP5ME) or (ATP5MG and NSF and ATP5PD and ATP5MF and ATP5MC2 and ATP5PB and ATP5PF and ATP5ME) or (ATP5MG and NSF and ATP5MC1 and ATP5PD and ATP5PB and ATP5MF and ATP5PF and ATP5ME) or (ATP5MC3 and ATP5MG and NSF and ATP5PD and ATP5MF and ATP5PB and ATP5PF and ATP5ME) or (ATP5MG and NSF and ATP5MC1 and ATP5PD and ATP5MF and ATP5PB and ATP5PF and ATP5ME) or (ATP5MG and NSF and ATP5PD and ATP5MF and ATP5PB and ATP5PF and ATP5MC1 and ATP5ME) or (ATP5MG and NSF and ATP5PD and ATP5MF and ATP5PF and ATP5ME and ATP5MC3 and ATP5PB) or (ATP5MC2 and NSF and ATP5PB and ATP5PD and ATP5PF and ATP5ME and ATP5MG and ATP5MF) or (ATP5MG and NSF and ATP5MC1 and ATP5PD and ATP5PB and ATP5MF and ATP5PF and ATP5ME) or (NSF and ATP5MF and ATP5PB and ATP5PD and ATP5ME and ATP5MC3 and ATP5MG and ATP5PF) or (NSF and ATP5PB and ATP5PD and ATP5ME and ATP5MC3 and ATP5MG and ATP5PF and ATP5MF) or (ATP5MG and NSF and ATP5MC1 and ATP5PB and ATP5PD and ATP5PF and ATP5MF and ATP5ME) or (ATP5MC3 and ATP5MG and NSF and ATP5PD and ATP5PB and ATP5PF and ATP5MF and ATP5ME) or (ATP5MG and NSF and ATP5PD and ATP5MF and ATP5PF and ATP5MC1 and ATP5ME and ATP5PB) or (ATP5MG and NSF and ATP5MC1 and ATP5PB and ATP5MF and ATP5PD and ATP5PF and ATP5ME) or (ATP5MC3 and NSF and ATP5MF and ATP5PD and ATP5PF and ATP5ME and ATP5PB and ATP5MG) or (ATP5MG and NSF and ATP5PD and ATP5PB and ATP5PF and ATP5MF and ATP5MC3 and ATP5ME) or (ATP5MG and NSF and ATP5PD and ATP5MF and ATP5PF and ATP5MC1 and ATP5ME and ATP5PB) or (ATP5MG and NSF and ATP5PD and ATP5PB and ATP5MF and ATP5PF and ATP5ME and ATP5MC3) or (ATP5MG and NSF and ATP5PD and ATP5MF and ATP5MC2 and ATP5PF and ATP5ME and ATP5PB) or (NSF and ATP5PB and ATP5PD and ATP5ME and ATP5MG and ATP5MC2 and ATP5MF and ATP5PF) or (NSF and ATP5MF and ATP5PB and ATP5PD and ATP5PF and ATP5ME and ATP5MG and ATP5MC3) or (ATP5MG and NSF and ATP5PD and ATP5PB and ATP5MF and ATP5MC2 and ATP5PF and ATP5ME) or (ATP5MC2 and NSF and ATP5MF and ATP5PB and ATP5PD and ATP5PF and ATP5ME and ATP5MG) or (NSF and ATP5MF and ATP5PB and ATP5PD and ATP5MC1 and ATP5ME and ATP5MG and ATP5PF) or (NSF and ATP5MF and ATP5PF and ATP5PD and ATP5ME and ATP5PB and ATP5MG and ATP5MC2) or (ATP5MG and NSF and ATP5MC1 and ATP5PD and ATP5MF and ATP5PF and ATP5ME and ATP5PB) or (ATP5MG and NSF and ATP5MC1 and ATP5PD and ATP5PF and ATP5MF and ATP5ME and ATP5PB) or (ATP5MG and NSF and ATP5PD and ATP5PF and ATP5MF and ATP5MC1 and ATP5ME and ATP5PB) or (ATP5MG and NSF and ATP5PD and ATP5MF and ATP5MC1 and ATP5PF and ATP5ME and ATP5PB) or (ATP5MG and NSF and ATP5MC1 and ATP5PD and ATP5PF and ATP5MF and ATP5ME and ATP5PB) or (ATP5MC2 and NSF and ATP5PD and ATP5ME and ATP5PB and ATP5MG and ATP5PF and ATP5MF) or (ATP5MG and NSF and ATP5PD and ATP5MF and ATP5PB and ATP5MC1 and ATP5PF and ATP5ME) or (NSF and ATP5PD and ATP5ME and ATP5MC3 and ATP5PB and ATP5MG and ATP5MF and ATP5PF) or (ATP5MG and NSF and ATP5PD and ATP5MF and ATP5PB and ATP5PF and ATP5MC3 and ATP5ME) or (ATP5MG and ATP5MC2 and NSF and ATP5PD and ATP5PB and ATP5MF and ATP5PF and ATP5ME) or (ATP5MG and NSF and ATP5PD and ATP5PB and ATP5MF and ATP5PF and ATP5MC3 and ATP5ME) or (ATP5MG and NSF and ATP5PD and ATP5PF and ATP5MF and ATP5MC3 and ATP5ME and ATP5PB) or (ATP5MG and ATP5MC2 and NSF and ATP5PD and ATP5MF and ATP5PB and ATP5PF and ATP5ME) or (ATP5MC3 and NSF and ATP5MF and ATP5PB and ATP5PD and ATP5PF and ATP5ME and ATP5MG) or (ATP5MG and NSF and ATP5PD and ATP5PB and ATP5PF and ATP5MF and ATP5ME and ATP5MC3) or (ATP5MC3 and NSF and ATP5PB and ATP5PD and ATP5ME and ATP5MG and ATP5MF and ATP5PF) or (ATP5MC3 and ATP5MG and NSF and ATP5PD and ATP5MF and ATP5PB and ATP5PF and ATP5ME) or (ATP5MC2 and NSF and ATP5PD and ATP5ME and ATP5PB and ATP5MG and ATP5MF and ATP5PF) or (NSF and ATP5PB and ATP5PD and ATP5MC1 and ATP5ME and ATP5MG and ATP5PF and ATP5MF) or (NSF and ATP5MF and ATP5PD and ATP5ME and ATP5MC3 and ATP5PB and ATP5MG and ATP5PF) or (ATP5MG and NSF and ATP5PD and ATP5MC2 and ATP5MF and ATP5PF and ATP5ME and ATP5PB) or (NSF and ATP5PF and ATP5PB and ATP5PD and ATP5ME and ATP5MG and ATP5MC3 and ATP5MF) or (ATP5MG and NSF and ATP5PD and ATP5PB and ATP5PF and ATP5MC2 and ATP5MF and ATP5ME) or (ATP5MC3 and ATP5MG and NSF and ATP5PD and ATP5MF and ATP5PF and ATP5ME and ATP5PB) or (ATP5MG and NSF and ATP5MC1 and ATP5MF and ATP5PB and ATP5PD and ATP5PF and ATP5ME) or (ATP5MC3 and ATP5MG and NSF and ATP5PD and ATP5MF and ATP5PF and ATP5ME and ATP5PB) or (ATP5MC3 and NSF and ATP5MF and ATP5PD and ATP5ME and ATP5PB and ATP5MG and ATP5PF) or (ATP5MG and ATP5MC2 and NSF and ATP5PD and ATP5PB and ATP5MF and ATP5PF and ATP5ME) or (NSF and ATP5MF and ATP5PD and ATP5ME and ATP5MC3 and ATP5PB and ATP5MG and ATP5PF) or (NSF and ATP5MF and ATP5PD and ATP5MC1 and ATP5ME and ATP5PB and ATP5MG and ATP5PF) or (NSF and ATP5MF and ATP5PD and ATP5MC1 and ATP5ME and ATP5PB and ATP5MG and ATP5PF) or (NSF and ATP5PB and ATP5PD and ATP5ME and ATP5MG and ATP5MF and ATP5MC3 and ATP5PF) or (ATP5MG and NSF and ATP5PD and ATP5MF and ATP5PF and ATP5PB and ATP5ME and ATP5MC3) or (ATP5MG and NSF and ATP5PD and ATP5MF and ATP5PB and ATP5PF and ATP5ME and ATP5MC3) or (ATP5MG and NSF and ATP5PD and ATP5PB and ATP5MF and ATP5PF and ATP5ME and ATP5MC3) or (NSF and ATP5PB and ATP5PD and ATP5MC1 and ATP5ME and ATP5MG and ATP5MF and ATP5PF) or (ATP5MG and NSF and ATP5MC1 and ATP5PD and ATP5PB and ATP5PF and ATP5MF and ATP5ME) or (ATP5MC2 and NSF and ATP5MF and ATP5PD and ATP5ME and ATP5PB and ATP5MG and ATP5PF) or (NSF and ATP5PB and ATP5PD and ATP5ME and ATP5MC3 and ATP5MG and ATP5MF and ATP5PF) or (ATP5MG and NSF and ATP5PD and ATP5PF and ATP5MF and ATP5PB and ATP5MC1 and ATP5ME) or (NSF and ATP5PB and ATP5PD and ATP5PF and ATP5ME and ATP5MC3 and ATP5MG and ATP5MF) or (NSF and ATP5PD and ATP5ME and ATP5PB and ATP5MG and ATP5MC2 and ATP5MF and ATP5PF) or (NSF and ATP5MF and ATP5PB and ATP5PD and ATP5ME and ATP5MG and ATP5PF and ATP5MC3) or (ATP5MG and ATP5MC2 and NSF and ATP5PD and ATP5MF and ATP5PF and ATP5ME and ATP5PB) or (ATP5MG and NSF and ATP5PD and ATP5PF and ATP5MF and ATP5MC2 and ATP5ME and ATP5PB) or (NSF and ATP5PB and ATP5PD and ATP5MC1 and ATP5ME and ATP5MG and ATP5MF and ATP5PF) or (NSF and ATP5MF and ATP5PB and ATP5PD and ATP5PF and ATP5ME and ATP5MG and ATP5MC2) or (ATP5MG and NSF and ATP5PD and ATP5MF and ATP5PB and ATP5MC3 and ATP5PF and ATP5ME) or (ATP5MC3 and NSF and ATP5PD and ATP5PF and ATP5ME and ATP5PB and ATP5MG and ATP5MF) or (NSF and ATP5MF and ATP5PB and ATP5PD and ATP5PF and ATP5ME and ATP5MC3 and ATP5MG) or (NSF and ATP5MF and ATP5PD and ATP5ME and ATP5PB and ATP5MG and ATP5MC2 and ATP5PF) or (ATP5MG and NSF and ATP5MC1 and ATP5MF and ATP5PD and ATP5PF and ATP5ME and ATP5PB) or (ATP5MG and ATP5MC2 and NSF and ATP5PD and ATP5MF and ATP5PB and ATP5PF and ATP5ME) or (ATP5MG and NSF and ATP5PD and ATP5PB and ATP5MF and ATP5MC3 and ATP5PF and ATP5ME) or (ATP5MG and ATP5MC2 and NSF and ATP5PD and ATP5PB and ATP5PF and ATP5MF and ATP5ME) or (ATP5MC3 and NSF and ATP5PB and ATP5PD and ATP5ME and ATP5MG and ATP5MF and ATP5PF) or (ATP5MG and NSF and ATP5MC1 and ATP5PD and ATP5PB and ATP5MF and ATP5PF and ATP5ME) or (ATP5MG and NSF and ATP5MC1 and ATP5PD and ATP5MF and ATP5PB and ATP5PF and ATP5ME) or (ATP5MG and NSF and ATP5MC1 and ATP5PB and ATP5MF and ATP5PD and ATP5PF and ATP5ME) or (ATP5MG and NSF and ATP5PD and ATP5PB and ATP5MC2 and ATP5PF and ATP5MF and ATP5ME) or (NSF and ATP5PB and ATP5PF and ATP5PD and ATP5ME and ATP5MG and ATP5MC2 and ATP5MF) or (ATP5MC3 and ATP5MG and NSF and ATP5PD and ATP5MF and ATP5PF and ATP5ME and ATP5PB) or (ATP5MC3 and ATP5MG and NSF and ATP5PD and ATP5PB and ATP5MF and ATP5PF and ATP5ME) or (ATP5MG and NSF and ATP5PD and ATP5PF and ATP5PB and ATP5MF and ATP5ME and ATP5MC3) or (ATP5MC2 and NSF and ATP5PF and ATP5PB and ATP5PD and ATP5ME and ATP5MG and ATP5MF) or (NSF and ATP5MF and ATP5PD and ATP5MC1 and ATP5ME and ATP5PB and ATP5MG and ATP5PF) or (ATP5MG and NSF and ATP5MC1 and ATP5MF and ATP5PF and ATP5PB and ATP5PD and ATP5ME) or (NSF and ATP5PF and ATP5PB and ATP5PD and ATP5ME and ATP5MG and ATP5MC2 and ATP5MF) or (ATP5MG and NSF and ATP5MC1 and ATP5PD and ATP5MF and ATP5PF and ATP5ME and ATP5PB) or (ATP5MG and NSF and ATP5PD and ATP5PF and ATP5PB and ATP5MF and ATP5MC1 and ATP5ME) or (ATP5MG and NSF and ATP5MC1 and ATP5PD and ATP5MF and ATP5PB and ATP5PF and ATP5ME) or (ATP5MC3 and ATP5MG and NSF and ATP5PD and ATP5MF and ATP5PF and ATP5ME and ATP5PB) or (ATP5MC3 and ATP5MG and NSF and ATP5PD and ATP5PB and ATP5MF and ATP5PF and ATP5ME)or (ATP5MG and NSF and ATP5PD and ATP5PF and ATP5MF and ATP5MC3 and ATP5ME and ATP5PB) or (NSF and ATP5PB and ATP5PD and ATP5ME and ATP5MC3 and ATP5MG and ATP5MF and ATP5PF) or (ATP5MG and NSF and ATP5PD and ATP5MF and ATP5MC2 and ATP5PF and ATP5ME and ATP5PB) or (ATP5MG and NSF and ATP5MC1 and ATP5PD and ATP5MF and ATP5PB and ATP5PF and ATP5ME) or (ATP5MG and NSF and ATP5MC1 and ATP5PB and ATP5PD and ATP5MF and ATP5PF and ATP5ME) or (ATP5MG and NSF and ATP5PD and ATP5MF and ATP5PF and ATP5ME and ATP5MC3 and ATP5PB) or (ATP5MC3 and ATP5MG and NSF and ATP5PD and ATP5MF and ATP5PF and ATP5ME and ATP5PB) or (ATP5MC2 and NSF and ATP5MF and ATP5PB and ATP5PD and ATP5ME and ATP5MG and ATP5PF) or (NSF and ATP5PD and ATP5ME and ATP5PB and ATP5MG and ATP5MC2 and ATP5PF and ATP5MF) or (ATP5MG and NSF and ATP5PD and ATP5MF and ATP5PF and ATP5MC1 and ATP5ME and ATP5PB) or (ATP5MG and NSF and ATP5MC1 and ATP5PD and ATP5MF and ATP5PF and ATP5ME and ATP5PB) or (ATP5MG and NSF and ATP5PD and ATP5MF and ATP5PF and ATP5ME and ATP5MC3 and ATP5PB) or (ATP5MG and NSF and ATP5PD and ATP5MC2 and ATP5PB and ATP5MF and ATP5PF and ATP5ME) or (ATP5MC3 and NSF and ATP5PB and ATP5PF and ATP5PD and ATP5ME and ATP5MG and ATP5MF) or (ATP5MG and NSF and ATP5MC1 and ATP5PD and ATP5MF and ATP5PF and ATP5ME and ATP5PB) or (ATP5MC3 and NSF and ATP5PB and ATP5PD and ATP5PF and ATP5ME and ATP5MG and ATP5MF) or (ATP5MC2 and NSF and ATP5PD and ATP5ME and ATP5PB and ATP5MG and ATP5PF and ATP5MF) or (ATP5MG and NSF and ATP5PD and ATP5MF and ATP5PB and ATP5PF and ATP5ME and ATP5MC3) or (ATP5MG and NSF and ATP5PD and ATP5MF and ATP5MC2 and ATP5PF and ATP5ME and ATP5PB) or (ATP5MG and ATP5MC2 and NSF and ATP5PD and ATP5MF and ATP5PF and ATP5ME and ATP5PB) or (ATP5MG and NSF and ATP5PD and ATP5MF and ATP5PB and ATP5PF and ATP5MC1 and ATP5ME) or (NSF and ATP5PB and ATP5PD and ATP5PF and ATP5ME and ATP5MG and ATP5MF and ATP5MC3) or (ATP5MG and NSF and ATP5PD and ATP5PB and ATP5MF and ATP5PF and ATP5ME and ATP5MC3) or (ATP5MC2 and NSF and ATP5PF and ATP5PD and ATP5ME and ATP5PB and ATP5MG and ATP5MF) or (NSF and ATP5PB and ATP5PD and ATP5ME and ATP5MC3 and ATP5MG and ATP5PF and ATP5MF) or (ATP5MG and ATP5MC2 and NSF and ATP5PD and ATP5PB and ATP5MF and ATP5PF and ATP5ME) or (ATP5MG and ATP5MC2 and NSF and ATP5PD and ATP5MF and ATP5PB and ATP5PF and ATP5ME) or (ATP5MG and NSF and ATP5PD and ATP5PF and ATP5MF and ATP5MC1 and ATP5ME and ATP5PB) or (ATP5MG and NSF and ATP5MC1 and ATP5PD and ATP5MF and ATP5PF and ATP5ME and ATP5PB) or (ATP5MG and NSF and ATP5MC1 and ATP5MF and ATP5PB and ATP5PD and ATP5PF and ATP5ME) or (NSF and ATP5PB and ATP5PD and ATP5ME and ATP5MG and ATP5PF and ATP5MC3 and ATP5MF) or (ATP5MG and NSF and ATP5MC1 and ATP5PD and ATP5MF and ATP5PB and ATP5PF and ATP5ME) or (NSF and ATP5PD and ATP5ME and ATP5PB and ATP5MG and ATP5MC2 and ATP5PF and ATP5MF) or (ATP5MC3 and ATP5MG and NSF and ATP5PD and ATP5PF and ATP5PB and ATP5MF and ATP5ME) or (ATP5MG and NSF and ATP5MC1 and ATP5PB and ATP5MF and ATP5PD and ATP5PF and ATP5ME) or (NSF and ATP5PB and ATP5PD and ATP5PF and ATP5ME and ATP5MC3 and ATP5MG and ATP5MF) or (NSF and ATP5PF and ATP5PB and ATP5PD and ATP5MC1 and ATP5ME and ATP5MG and ATP5MF) or (ATP5MG and NSF and ATP5PD and ATP5MF and ATP5PB and ATP5PF and ATP5MC2 and ATP5ME) or (ATP5MG and NSF and ATP5PD and ATP5PF and ATP5MF and ATP5PB and ATP5MC3 and ATP5ME) or (ATP5MG and NSF and ATP5PD and ATP5MF and ATP5PB and ATP5PF and ATP5MC3 and ATP5ME) or (NSF and ATP5PD and ATP5PF and ATP5ME and ATP5PB and ATP5MG and ATP5MF and ATP5MC3) or (NSF and ATP5MF and ATP5PD and ATP5ME and ATP5PB and ATP5MG and ATP5MC2 and ATP5PF) or (NSF and ATP5MF and ATP5PF and ATP5PB and ATP5PD and ATP5ME and ATP5MG and ATP5MC3) or (NSF and ATP5PB and ATP5PD and ATP5ME and ATP5MG and ATP5MC2 and ATP5PF and ATP5MF) or (ATP5MC2 and NSF and ATP5MF and ATP5PB and ATP5PD and ATP5ME and ATP5MG and ATP5PF) or (ATP5MC3 and NSF and ATP5PB and ATP5PF and ATP5PD and ATP5ME and ATP5MG and ATP5MF) or (NSF and ATP5PB and ATP5PD and ATP5MC1 and ATP5ME and ATP5MG and ATP5MF and ATP5PF) or (ATP5MG and NSF and ATP5PD and ATP5PB and ATP5PF and ATP5MF and ATP5MC1 and ATP5ME) or (NSF and ATP5PB and ATP5PD and ATP5ME and ATP5MG and ATP5MC2 and ATP5MF and ATP5PF) or (NSF and ATP5MF and ATP5PB and ATP5PD and ATP5MC1 and ATP5ME and ATP5MG and ATP5PF) or (ATP5MG and NSF and ATP5PD and ATP5MF and ATP5PF and ATP5MC3 and ATP5ME and ATP5PB) or (NSF and ATP5PD and ATP5ME and ATP5PB and ATP5MG and ATP5MC2 and ATP5MF and ATP5PF) or (ATP5MG and NSF and ATP5PD and ATP5PB and ATP5PF and ATP5MF and ATP5MC1 and ATP5ME) or (ATP5MG and NSF and ATP5MC1 and ATP5MF and ATP5PB and ATP5PD and ATP5PF and ATP5ME) or (NSF and ATP5MF and ATP5PB and ATP5PD and ATP5ME and ATP5MG and ATP5PF and ATP5MC3) or (NSF and ATP5PB and ATP5PD and ATP5MC1 and ATP5ME and ATP5MG and ATP5MF and ATP5PF) or (ATP5MG and NSF and ATP5MC1 and ATP5MF and ATP5PF and ATP5PD and ATP5ME and ATP5PB) or (ATP5MG and NSF and ATP5PD and ATP5PB and ATP5MC2 and ATP5MF and ATP5PF and ATP5ME) or (NSF and ATP5PB and ATP5PD and ATP5PF and ATP5ME and ATP5MG and ATP5MF and ATP5MC3) or (ATP5MC2 and NSF and ATP5PF and ATP5PD and ATP5ME and ATP5PB and ATP5MG and ATP5MF) or (ATP5MG and NSF and ATP5MC1 and ATP5MF and ATP5PB and ATP5PD and ATP5PF and ATP5ME) or (NSF and ATP5PB and ATP5PD and ATP5ME and ATP5MC3 and ATP5MG and ATP5MF and ATP5PF) or (NSF and ATP5PB and ATP5PD and ATP5MC1 and ATP5ME and ATP5MG and ATP5PF and ATP5MF) or (ATP5MG and NSF and ATP5PD and ATP5MF and ATP5PF and ATP5ME and ATP5MC3 and ATP5PB) or (ATP5MG and NSF and ATP5PD and ATP5MC2 and ATP5MF and ATP5PF and ATP5ME and ATP5PB) or (ATP5MG and NSF and ATP5MC1 and ATP5PD and ATP5MF and ATP5PF and ATP5ME and ATP5PB) or (NSF and ATP5PB and ATP5PD and ATP5ME and ATP5MG and ATP5MC2 and ATP5MF and ATP5PF) or (NSF and ATP5MF and ATP5PF and ATP5PD and ATP5ME and ATP5MC3 and ATP5PB and ATP5MG) or (ATP5MC3 and NSF and ATP5PF and ATP5PB and ATP5PD and ATP5ME and ATP5MG and ATP5MF) or (NSF and ATP5PB and ATP5PD and ATP5ME and ATP5MG and ATP5PF and ATP5MC3 and ATP5MF) or (ATP5MC3 and NSF and ATP5PD and ATP5ME and ATP5PB and ATP5MG and ATP5PF and ATP5MF) or (ATP5MG and NSF and ATP5MC1 and ATP5PD and ATP5MF and ATP5PB and ATP5PF and ATP5ME) or (ATP5MG and ATP5MC2 and NSF and ATP5PD and ATP5PB and ATP5MF and ATP5PF and ATP5ME) or (ATP5MG and ATP5MC2 and NSF and ATP5PD and ATP5MF and ATP5PF and ATP5ME and ATP5PB) or (ATP5MC2 and NSF and ATP5PB and ATP5PD and ATP5ME and ATP5MG and ATP5PF and ATP5MF) or (NSF and ATP5MF and ATP5PF and ATP5PD and ATP5MC1 and ATP5ME and ATP5PB and ATP5MG) or (ATP5MG and NSF and ATP5PD and ATP5MF and ATP5PF and ATP5MC3 and ATP5ME and ATP5PB) or (ATP5MG and ATP5MC2 and NSF and ATP5PD and ATP5MF and ATP5PB and ATP5PF and ATP5ME) or (ATP5MG and ATP5MC2 and NSF and ATP5PD and ATP5PB and ATP5PF and ATP5MF and ATP5ME) or (ATP5MC3 and ATP5MG and NSF and ATP5PD and ATP5PB and ATP5MF and ATP5PF and ATP5ME) or (ATP5MC3 and NSF and ATP5MF and ATP5PB and ATP5PD and ATP5ME and ATP5MG and ATP5PF) or (NSF and ATP5PB and ATP5PD and ATP5ME and ATP5MC3 and ATP5MG and ATP5PF and ATP5MF) or (NSF and ATP5PF and ATP5PD and ATP5ME and ATP5PB and ATP5MG and ATP5MC3 and ATP5MF) or (ATP5MC2 and NSF and ATP5PD and ATP5PF and ATP5ME and ATP5PB and ATP5MG and ATP5MF) or (ATP5MG and NSF and ATP5PD and ATP5MF and ATP5PB and ATP5PF and ATP5MC3 and ATP5ME) or (NSF and ATP5MF and ATP5PB and ATP5PF and ATP5PD and ATP5ME and ATP5MG and ATP5MC3) or (NSF and ATP5PD and ATP5ME and ATP5PB and ATP5MG and ATP5PF and ATP5MC3 and ATP5MF) or (ATP5MG and NSF and ATP5PD and ATP5MF and ATP5PB and ATP5MC1 and ATP5PF and ATP5ME) or (ATP5MC2 and NSF and ATP5MF and ATP5PB and ATP5PD and ATP5ME and ATP5MG and ATP5PF) or (ATP5MG and NSF and ATP5PD and ATP5PB and ATP5MF and ATP5PF and ATP5ME and ATP5MC3) or (NSF and ATP5MF and ATP5PB and ATP5PD and ATP5ME and ATP5MG and ATP5MC2 and ATP5PF) or (NSF and ATP5PB and ATP5PD and ATP5ME and ATP5MG and ATP5MC3 and ATP5MF and ATP5PF) or (ATP5MG and NSF and ATP5PD and ATP5MF and ATP5MC2 and ATP5PB and ATP5PF and ATP5ME) or (ATP5MG and NSF and ATP5PD and ATP5PF and ATP5MF and ATP5MC1 and ATP5ME and ATP5PB) or (ATP5MG and NSF and ATP5MC1 and ATP5PD and ATP5PF and ATP5MF and ATP5PB and ATP5ME) or (NSF and ATP5MF and ATP5PD and ATP5PF and ATP5ME and ATP5MC3 and ATP5PB and ATP5MG) or (ATP5MG and NSF and ATP5MC1 and ATP5PD and ATP5MF and ATP5PB and ATP5PF and ATP5ME) or (ATP5MG and NSF and ATP5PD and ATP5MF and ATP5PB and ATP5PF and ATP5ME and ATP5MC3) or (NSF and ATP5PD and ATP5PF and ATP5ME and ATP5PB and ATP5MG and ATP5MC2 and ATP5MF) or (ATP5MC2 and NSF and ATP5MF and ATP5PD and ATP5ME and ATP5PB and ATP5MG and ATP5PF) or (ATP5MG and NSF and ATP5MC1 and ATP5MF and ATP5PB and ATP5PD and ATP5PF and ATP5ME) or (ATP5MC3 and NSF and ATP5PB and ATP5PD and ATP5ME and ATP5MG and ATP5PF and ATP5MF) or (ATP5MG and NSF and ATP5PD and ATP5PB and ATP5MF and ATP5PF and ATP5ME and ATP5MC3) or (ATP5MG and NSF and ATP5PD and ATP5MF and ATP5MC1 and ATP5PF and ATP5ME and ATP5PB) or (ATP5MG and ATP5MC2 and NSF and ATP5PD and ATP5MF and ATP5PB and ATP5PF and ATP5ME) or (ATP5MG and NSF and ATP5PD and ATP5MF and ATP5PF and ATP5ME and ATP5MC3 and ATP5PB) or (ATP5MC2 and NSF and ATP5PB and ATP5PD and ATP5ME and ATP5MG and ATP5MF and ATP5PF) or (ATP5MC3 and NSF and ATP5PB and ATP5PD and ATP5ME and ATP5MG and ATP5MF and ATP5PF) or (ATP5MC3 and NSF and ATP5MF and ATP5PD and ATP5ME and ATP5PB and ATP5MG and ATP5PF) or (ATP5MG and NSF and ATP5MC1 and ATP5PF and ATP5MF and ATP5PB and ATP5PD and ATP5ME) or (ATP5MG and NSF and ATP5MC1 and ATP5MF and ATP5PD and ATP5PF and ATP5ME and ATP5PB) or (NSF and ATP5MF and ATP5PF and ATP5PB and ATP5PD and ATP5ME and ATP5MC3 and ATP5MG) or (ATP5MG and NSF and ATP5MC1 and ATP5PD and ATP5PB and ATP5PF and ATP5MF and ATP5ME) or (NSF and ATP5PF and ATP5PB and ATP5PD and ATP5ME and ATP5MC3 and ATP5MG and ATP5MF) or (ATP5MG and NSF and ATP5PD and ATP5MC2 and ATP5PB and ATP5PF and ATP5MF and ATP5ME) or (ATP5MG and NSF and ATP5PD and ATP5MF and ATP5PB and ATP5PF and ATP5ME and ATP5MC3) or (ATP5MC3 and NSF and ATP5MF and ATP5PB and ATP5PD and ATP5PF and ATP5ME and ATP5MG) or (NSF and ATP5MF and ATP5PB and ATP5PF and ATP5PD and ATP5ME and ATP5MC3 and ATP5MG) or (ATP5MG and NSF and ATP5PD and ATP5MF and ATP5PB and ATP5PF and ATP5MC3 and ATP5ME) or (ATP5MC3 and ATP5MG and NSF and ATP5PD and ATP5PF and ATP5MF and ATP5ME and ATP5PB) or (ATP5MG and NSF and ATP5PD and ATP5PB and ATP5PF and ATP5MF and ATP5MC1 and ATP5ME) or (NSF and ATP5MF and ATP5PB and ATP5PD and ATP5ME and ATP5MG and ATP5PF and ATP5MC3) or (ATP5MG and NSF and ATP5MC1 and ATP5PD and ATP5PB and ATP5PF and ATP5MF and ATP5ME) or (NSF and ATP5PB and ATP5PD and ATP5PF and ATP5ME and ATP5MG and ATP5MC2 and ATP5MF) or (NSF and ATP5PD and ATP5PF and ATP5MC1 and ATP5ME and ATP5PB and ATP5MG and ATP5MF) or (NSF and ATP5PD and ATP5ME and ATP5PB and ATP5MG and ATP5MC2 and ATP5MF and ATP5PF) or (ATP5MC2 and NSF and ATP5PB and ATP5PD and ATP5ME and ATP5MG and ATP5MF and ATP5PF) or (ATP5MC3 and ATP5MG and NSF and ATP5PD and ATP5MF and ATP5PF and ATP5ME and ATP5PB) or (ATP5MG and NSF and ATP5MC1 and ATP5PB and ATP5PF and ATP5MF and ATP5PD and ATP5ME) or (ATP5MG and NSF and ATP5MC1 and ATP5PD and ATP5MF and ATP5PB and ATP5PF and ATP5ME) or (ATP5MG and NSF and ATP5PD and ATP5PB and ATP5PF and ATP5MF and ATP5MC3 and ATP5ME) or (NSF and ATP5PB and ATP5PD and ATP5ME and ATP5MG and ATP5MC2 and ATP5PF and ATP5MF) or (ATP5MG and NSF and ATP5PD and ATP5MF and ATP5MC2 and ATP5PF and ATP5ME and ATP5PB) or (NSF and ATP5MF and ATP5PB and ATP5PD and ATP5ME and ATP5MC3 and ATP5MG and ATP5PF) or (NSF and ATP5MF and ATP5PD and ATP5ME and ATP5MC3 and ATP5PB and ATP5MG and ATP5PF) or (NSF and ATP5MF and ATP5PF and ATP5PD and ATP5ME and ATP5PB and ATP5MG and ATP5MC3) or (ATP5MG and NSF and ATP5PD and ATP5PB and ATP5PF and ATP5MF and ATP5MC2 and ATP5ME) or (ATP5MC3 and NSF and ATP5PD and ATP5ME and ATP5PB and ATP5MG and ATP5MF and ATP5PF) or (ATP5MG and ATP5MC2 and NSF and ATP5PD and ATP5MF and ATP5PB and ATP5PF and ATP5ME) or (NSF and ATP5PB and ATP5PD and ATP5ME and ATP5MC3 and ATP5MG and ATP5MF and ATP5PF) or (ATP5MG and NSF and ATP5PD and ATP5MF and ATP5MC2 and ATP5PB and ATP5PF and ATP5ME) or (ATP5MC3 and ATP5MG and NSF and ATP5PD and ATP5PB and ATP5PF and ATP5MF and ATP5ME) or (ATP5MC3 and ATP5MG and NSF and ATP5PD and ATP5PF and ATP5MF and ATP5ME and ATP5PB) or (ATP5MG and NSF and ATP5PD and ATP5PB and ATP5MF and ATP5PF and ATP5MC1 and ATP5ME) or (NSF and ATP5PB and ATP5PD and ATP5PF and ATP5MC1 and ATP5ME and ATP5MG and ATP5MF) or (ATP5MC2 and NSF and ATP5PD and ATP5ME and ATP5PB and ATP5MG and ATP5MF and ATP5PF) or (ATP5MC2 and NSF and ATP5MF and ATP5PB and ATP5PD and ATP5ME and ATP5MG and ATP5PF) or (ATP5MG and NSF and ATP5PD and ATP5PB and ATP5MF and ATP5MC1 and ATP5PF and ATP5ME) or (ATP5MG and NSF and ATP5MC1 and ATP5MF and ATP5PB and ATP5PF and ATP5PD and ATP5ME) or (ATP5MC3 and ATP5MG and NSF and ATP5PD and ATP5PF and ATP5MF and ATP5PB and ATP5ME) or (NSF and ATP5PB and ATP5PD and ATP5ME and ATP5MG and ATP5MC2 and ATP5MF and ATP5PF)or (ATP5MC3 and ATP5MG and NSF and ATP5PD and ATP5PB and ATP5PF and ATP5MF and ATP5ME) or (ATP5MG and NSF and ATP5PD and ATP5MF and ATP5PF and ATP5ME and ATP5MC3 and ATP5PB) or (NSF and ATP5PB and ATP5PF and ATP5PD and ATP5MC1 and ATP5ME and ATP5MG and ATP5MF) or (ATP5MG and NSF and ATP5MC1 and ATP5PD and ATP5MF and ATP5PF and ATP5ME and ATP5PB) or (ATP5MG and NSF and ATP5PD and ATP5MF and ATP5PB and ATP5PF and ATP5MC1 and ATP5ME) or (NSF and ATP5MF and ATP5PB and ATP5PD and ATP5MC1 and ATP5ME and ATP5MG and ATP5PF) or (ATP5MG and ATP5MC2 and NSF and ATP5PD and ATP5PB and ATP5MF and ATP5PF and ATP5ME)) and (ATP5PO and ATP5MGL and DMAC2L)

144. "NADH Dehydrogenase, Mitochondrial", EC 1.6.99.3
   5 Hydrogen Ion [mitochondrion] + NADH [mitochondrion] + Ubiquinone-1 [mitochondrion] → NAD [mitochondrion] + QH2 [mitochondrion] + 4 Hydrogen Ion [compartment i]
   Genes: (NDUFB9 and NDUFS2 and NDUFS1 and NDUFA6 and NDUFA12 and NDUFB3 and NDUFB4 and NDUFS6 and NDUFC2 and NDUFA3 and NDUFA1 and NDUFS7 and NDUFS8 and NDUFB6 and NDUFC1 and NDUFA10 and NDUFS5 and NDUFB10 and MT-ND3 and TUSC3 and NDUFS3 and MT-ND6 and MT-ND4L and NDUFB1 and NDUFA7 and NDUFV1 and NDUFA5 and MT-ND4 and COXFA4 and NDUFA13 and NDUFB8 and NDUFA9 and NDUFA11 and NDUFB5 and NDUFS4 and NDUFB7 and MT-ND2 and NDUFA2 and NDUFA8 and NDUFB2 and MT-ND1 and NDUFV3 and NDUFAB1 and NDUFV2 and MT-ND5) or (NDUFB9 and NDUFS2 and NDUFS1 and NDUFA12 and NDUFA6 and NDUFB3 and NDUFB4 and NDUFS6 and NDUFA3 and NDUFC2 and NDUFA1 and NDUFS7 and NDUFS8 and TUSC3 and NDUFC1 and NDUFV3 and NDUFA10 and NDUFS5 and NDUFB10 and MT-ND3 and NDUFS3 and MT-ND6 and NDUFB6 and MT-ND4L and NDUFB1 and NDUFA7 and NDUFA5 and NDUFV1 and MT-ND4 and COXFA4 and NDUFA13 and NDUFB8 and NDUFA9 and NDUFA11 and NDUFB5 and NDUFS4 and MT-ND2 and NDUFB7 and NDUFA2 and NDUFA8 and NDUFB2 and NDUFAB1 and MT-ND1 and MT-ND5 and NDUFV2) or (NDUFB9 and NDUFS2 and NDUFS1 and NDUFA12 and NDUFA6 and NDUFB3 and NDUFB4 and NDUFS6 and NDUFC2 and NDUFA3 and NDUFS7 and NDUFA1 and NDUFS8 and TUSC3 and NDUFB6 and NDUFC1 and NDUFA10 and NDUFS5 and NDUFB10 and MT-ND3 and NDUFS3 and MT-ND6 and MT-ND4L and NDUFB1 and NDUFA7 and NDUFA5 and NDUFV1 and MT-ND4 and COXFA4 and NDUFA13 and NDUFB8 and NDUFA9 and NDUFB5 and NDUFA11 and NDUFS4 and MT-ND2 and NDUFB7 and NDUFA2 and NDUFA8 and NDUFB2 and NDUFV3 and NDUFAB1 and MT-ND1 and MT-ND5 and NDUFV2) or (NDUFB9 and NDUFS2 and NDUFS1 and NDUFA6 and NDUFA12 and NDUFB3 and NDUFB4 and NDUFS6 and NDUFC2 and NDUFA3 and NDUFS7 and NDUFA1 and NDUFS8 and NDUFC1 and NDUFA10 and NDUFS5 and MT-ND3 and NDUFB10 and NDUFS3 and TUSC3 and MT-ND6 and NDUFB6 and MT-ND4L and NDUFB1 and NDUFA7 and NDUFV1 and NDUFA5 and MT-ND4 and COXFA4 and NDUFA13 and NDUFB8 and NDUFA9 and NDUFB5 and NDUFA11 and NDUFS4 and NDUFB7 and MT-ND2 and NDUFA2 and NDUFA8 and NDUFB2 and NDUFAB1 and MT-ND1 and NDUFV3 and NDUFV2 and MT-ND5) or (NDUFB9 and NDUFS2 and NDUFS1 and NDUFA12 and NDUFA6 and NDUFB3 and NDUFB4 and NDUFS6 and NDUFA3 and NDUFC2 and NDUFA1 and NDUFS7 and NDUFS8 and NDUFC1 and NDUFV3 and NDUFA10 and NDUFS5 and NDUFB10 and MT-ND3 and NDUFS3 and TUSC3 and MT-ND6 and MT-ND4L and NDUFB6 and NDUFB1 and NDUFA7 and NDUFV1 and NDUFA5 and MT-ND4 and COXFA4 and NDUFA13 and NDUFB8 and NDUFA9 and NDUFA11 and NDUFB5 and NDUFS4 and NDUFB7 and MT-ND2 and NDUFA2 and NDUFA8 and NDUFB2 and NDUFAB1 and MT-ND1 and MT-ND5 and NDUFV2) or (NDUFB9 and NDUFS2 and NDUFS1 and NDUFA12 and NDUFA6 and NDUFB3 and NDUFB4 and NDUFS6 and NDUFA3 and NDUFC2 and NDUFS7 and NDUFA1 and NDUFS8 and NDUFB6 and NDUFC1 and NDUFV3 and NDUFA10 and NDUFS5 and MT-ND3 and NDUFB10 and NDUFS3 and TUSC3 and MT-ND6 and MT-ND4L and NDUFB1 and NDUFA7 and NDUFV1 and NDUFA5 and MT-ND4 and COXFA4 and NDUFA13 and NDUFB8 and NDUFA9 and NDUFA11 and NDUFB5 and NDUFS4 and NDUFB7 and MT-ND2 and NDUFA2 and NDUFA8 and NDUFB2 and MT-ND1 and NDUFAB1 and NDUFV2 and MT-ND5) or (NDUFB9 and NDUFS2 and NDUFS1 and NDUFA6 and NDUFA12 and NDUFB3 and NDUFB4 and NDUFS6 and NDUFC2 and NDUFA3 and NDUFA1 and NDUFS7 and NDUFS8 and TUSC3 and NDUFC1 and NDUFA10 and NDUFS5 and MT-ND3 and NDUFB10 and NDUFS3 and MT-ND6 and NDUFB6 and MT-ND4L and NDUFB1 and NDUFA7 and NDUFV1 and NDUFA5 and MT-ND4 and COXFA4 and NDUFA13 and NDUFB8 and NDUFA9 and NDUFB5 and NDUFA11 and NDUFS4 and NDUFB7 and MT-ND2 and NDUFA2 and NDUFA8 and NDUFB2 and MT-ND1 and NDUFV3 and NDUFAB1 and MT-ND5 and NDUFV2) or (NDUFB9 and NDUFS2 and NDUFS1 and NDUFA6 and NDUFA12 and NDUFB3 and NDUFB4 and NDUFS6 and NDUFC2 and NDUFA3 and NDUFS7 and NDUFA1 and NDUFS8 and TUSC3 and NDUFB6 and NDUFC1 and NDUFV3 and NDUFA10 and NDUFS5 and MT-ND3 and NDUFB10 and NDUFS3 and MT-ND6 and MT-ND4L and NDUFB1 and NDUFA7 and NDUFA5 and NDUFV1 and MT-ND4 and COXFA4 and NDUFA13 and NDUFB8 and NDUFA9 and NDUFB5 and NDUFA11 and NDUFS4 and NDUFB7 and MT-ND2 and NDUFA2 and NDUFA8 and NDUFB2 and NDUFAB1 and MT-ND1 and MT-ND5 and NDUFV2 and NDUFB11)

145. "Cytochrome C Oxidase, Mitochondrial Complex Iv"
   Oxygen [mitochondrion] + 8 Hydrogen Ion [mitochondrion] + 4 Ferrocytochrome C [mitochondrion] → 2 Water [mitochondrion] + 4 Ferricytochrome C [mitochondrion] + 4 Hydrogen Ion [compartment i]
   Genes: (UQCRC1 and UQCRH and MT-CYB and UQCR11 and UQCR10 and UQCRC2 and CYC1 and UQCRFS1 and UQCRQ and UQCRB and COX6A1 and COX7A2 and COX6B1 and COX7C and COX4I1 and COX7B and COX5B and COX6A2 and COX6C and COX7B2 and COX8A and COX5A and COX8C) or (UQCRC1 and UQCRH and UQCR10 and UQCR11 and MT-CYB and UQCRC2 and UQCRFS1 and CYC1 and UQCRQ and UQCRB and COX6A1 and COX7A2 and COX6B1 and COX7C and COX4I1 and COX7B and COX5B and COX6A2 and COX6C and COX7B2 and COX8A and COX5A and COX8C)

146. Glycerophosphate Shuttle for Trasnfer of Reducing Equivalents
   FAD + Glycerol 3-phosphate → FADH + Dihydroxyacetone phosphate  (mitochondrion)

147. Complex Ii Reaction for Respiratory Chain
   FADH + Ubiquinone-1 → FAD + QH2  (mitochondrion)
   Genes: (ETFDH and ETFB and ETFA) or (ETFB and ETFA)

148. Inorganic Diphosphatase, EC 3.6.1.1
   Water + Pyrophosphate → Hydrogen Ion + 2 Phosphate  (cytosol)

149. Inorganic Diphosphatase, EC 3.6.1.1
   Water + Pyrophosphate → Hydrogen Ion + 2 Phosphate  (mitochondrion)
   Genes: PPA2 or PPA2 or PPA2 or PPA2

150. "Ubiquinol-6 Cytochrome C Reductase, Complex Iii"
   2 Hydrogen Ion [mitochondrion] + 2 Ferricytochrome C [mitochondrion] + QH2 [mitochondrion] → Ubiquinone-1 [mitochondrion] + 2 Ferrocytochrome C [mitochondrion] + 4 Hydrogen Ion [compartment i]
   Genes: (UQCRC1 and UQCRH and MT-CYB and UQCR10 and UQCR11 and UQCRC2 and UQCRFS1 and CYC1 and UQCRQ and UQCRB) or (UQCRC1 and UQCRH and MT-CYB and UQCR10 and UQCR11 and UQCRC2 and CYC1 and UQCRFS1 and UQCRQ and UQCRB)

151. "Cytochrome C Oxidase, Mitochondrial Complex Iv"
   Oxygen [mitochondrion] + 7.92 Hydrogen Ion [mitochondrion] + 4 Ferrocytochrome C [mitochondrion] → 1.96 Water [mitochondrion] + 4 Ferricytochrome C [mitochondrion] + 0.02 Superoxide [mitochondrion] + 4 Hydrogen Ion [compartment i]
   Genes: COX8A and COX7A2 and COX5B and COX4I1 and COX8C and COX7A2L and COX7C and MT-CO1 and COX7B and COX6A2 and COX6C and MT-CO2 and COX5A and COX6B2 and MT-CO3 and COX7B2 and COX7A1 and COX6B1 and COX4I2 and COX6A1

Subsystem: Oxidative phosphorylation